Histidine metabolism in Sinorhizobium meliloti 1021
Subsystem of Sinorhizobium meliloti 1021 (ModelSEED/ProjectNotebooks), a genome-scale metabolic model of Sinorhizobium meliloti 1021. It holds 16 reactions and 24 genes.
The model file names no subsystems; reactions are grouped by the subsystem or pathway that their identifiers have in BiGG, VMH, KEGG or MetaCyc, so a group may be only a fragment of its pathway.

1. 5-Amino-2-oxopentanoate:2-oxoglutarate aminotransferase (rxn02320), EC 2.6.1.9
   2-Oxoglutarate + L-histidinol-phosphate ⇌ L-Glutamate + imidazole acetol-phosphate  (cytosol)
   Genes: peg_4562 or peg_2343 or peg_206 or peg_3956

2. N-Formyl-L-glutamate amidohydrolase (rxn00375), EC 3.5.1.68
   H2O + N-Formyl-L-glutamate ⇌ L-Glutamate + Formate  (cytosol)
   Genes: peg_5465

3. 4,5-Dihydro-4-oxo-5-imidazolepropanoate hydro-lyase (rxn02085), EC 4.2.1.49
   4-Imidazolone-5-propanoate ⇌ H2O + Urocanate  (cytosol)
   Genes: peg_5464

4. 4-imidazolone-5-propanoate amidohydrolase (rxn01642), EC 3.5.2.7
   H2O + 4-Imidazolone-5-propanoate → N-Formimino-L-glutamate  (cytosol)
   Genes: peg_5467

5. N-Formimino-L-glutamate iminohydrolase (rxn01640), EC 3.5.3.13
   H2O + N-Formimino-L-glutamate ⇌ NH3 + N-Formyl-L-glutamate  (cytosol)
   Genes: peg_3993

6. 1-(5-Phospho-D-ribosyl)-ATP:pyrophosphate phosphoribosyl-transferase (rxn00789), EC 2.4.2.17
   PRPP + ATP → PPi + Phosphoribosyl-ATP  (cytosol)
   Genes: peg_2081 and peg_2082

7. Phosphoribosyl-ATP pyrophosphohydrolase (rxn02834), EC 3.6.1.31
   H2O + Phosphoribosyl-ATP → PPi + Phosphoribosyl-AMP  (cytosol)
   Genes: peg_1344 and peg_2713

8. 1-(5-phospho-D-ribosyl)-AMP 1,6-hydrolase (rxn02835), EC 3.5.4.19
   Phosphoribosyl-AMP + H2O ⇌ phosphoribosylformiminoaicar-phosphate  (cytosol)
   Genes: peg_1344 and peg_2713

9. N-(5'-Phospho-D-ribosylformimino)-5-amino-1- (rxn03175), EC 5.3.1.16
   phosphoribosylformiminoaicar-phosphate ⇌ phosphoribulosylformimino-AICAR-phosphate  (cytosol)
   Genes: peg_1346

10. Imidazole-glycerol-3-phosphate synthase (rxn03135), EC 2.4.2.-, 4.1.3.-, 4.3.2.10
   phosphoribulosylformimino-AICAR-phosphate + L-Glutamine → L-Glutamate + D-erythro-imidazol-glycerol-phosphate + AICAR + H+  (cytosol)
   Genes: peg_1345 and peg_1347

11. D-erythro-1-(Imidazol-4-yl)glycerol 3-phosphate hydro-lyase (rxn02473), EC 4.2.1.19
   D-erythro-imidazol-glycerol-phosphate → H2O + imidazole acetol-phosphate  (cytosol)
   Genes: peg_1349

12. L-Histidinol-phosphate phosphohydrolase (rxn02160), EC 3.1.3.15
   L-histidinol-phosphate + H2O → L-Histidinol + H+ + Phosphate  (cytosol)
   Genes: GAP

13. L-Histidinol:NAD+ oxidoreductase (rxn02159), EC 1.1.1.23
   L-Histidinol + NAD ⇌ L-Histidinal + H+ + NADH  (cytosol)
   Genes: peg_1905 or peg_212

14. L-Histidinal:NAD+ oxidoreductase (rxn00863), EC 1.1.1.23
   L-Histidinal + H2O + NAD ⇌ L-Histidine + 2 H+ + NADH  (cytosol)
   Genes: peg_1905 or peg_212

15. L-Histidine ammonia-lyase (rxn00867), EC 4.3.1.3
   L-Histidine → NH3 + Urocanate  (cytosol)
   Genes: peg_5466 or peg_3997

16. Imidazole acetaldehyde:NAD+ oxidoreductase (rxn02853), EC 1.2.1.3
   Imidazole acetaldehyde + H2O + NAD ⇌ 4-Imidazoleacetate + 2 H+ + NADH  (cytosol)
   Genes: peg_431 or peg_1015 or peg_3645